One subsystem of 182082.4 (emmamglass/ProbioticsAndWomensHealth), a genome-scale metabolic model of Chlamydia pneumoniae TW-183: 6 reactions and 3 genes.
The model file names no subsystems; reactions are grouped by the subsystem or pathway that their identifiers have in BiGG, VMH, KEGG or MetaCyc, so a group may be only a fragment of its pathway.
The model names genes by KEGG entries, such as cpn:CPn0919. These are probably homologs, not this organism's own genes.

- L-Valine + H2O + NAD ⇌ NADH + NH3 + H+ + 3-Methyl-2-oxobutanoate in the cytosol. L-Valine:NAD+ oxidoreductase(deaminating) (EC 1.4.1.-, 1.4.1.23, 1.4.1.9), encoded by cpn:CPn0919.
- TPP + H+ + 3-Methyl-2-oxobutanoate ⇌ CO2 + 2-Methyl-1-hydroxypropyl-TPP in the cytosol. 3-methyl-2-oxobutanoate dehydrogenase (EC 1.2.4.4), encoded by cpn:CPn0033 or sta:STHERM_c19760.
- 2-Methyl-1-hydroxypropyl-TPP + Lipoamide ⇌ TPP + S-(2-Methylpropionyl)-dihydrolipoamide in the cytosol. 3-methyl-2-oxobutanoate dehydrogenase, 2-Methyl-1-hydroxypropyl-ThPP transforming (EC 1.2.4.4), encoded by cpn:CPn0033 or sta:STHERM_c19760.
- 4MOP + TPP + H+ ⇌ 3-Methyl-1-hydroxybutyl-TPP + CO2 in the cytosol. 3-methyl-2-oxobutanoate dehydrogenase, 4-Methyl-2-oxopentanoate transforming (EC 1.2.4.4), encoded by cpn:CPn0033 or sta:STHERM_c19760.
- 3MOP + TPP + H+ ⇌ 2-Methyl-1-hydroxybutyl-TPP + CO2 in the cytosol. 3-methyl-2-oxobutanoate dehydrogenase, 3-Methyl-2-oxopentanoate transforming (EC 1.2.4.4), encoded by cpn:CPn0033 or sta:STHERM_c19760.
- L-Leucine + H2O + NAD ⇌ 4MOP + NADH + NH3 + H+ in the cytosol. L-leucine:NAD+ oxidoreductase(deaminating) (EC 1.4.1.9), encoded by cpn:CPn0919.

Genes: cpn:CPn0033, sta:STHERM_c19760, cpn:CPn0919

Subsystem: Valine, leucine and isoleucine degradation